One subsystem of Capnocytophaga_2 (cgj-tang/MAMBO_MCMC_run), a genome-scale metabolic model of an organism or community that the file does not name: 3 reactions and 2 genes.
The model file names no subsystems; reactions are grouped by the subsystem or pathway that their identifiers have in BiGG, VMH, KEGG or MetaCyc, so a group may be only a fragment of its pathway.

- L-Arginine + H+ → CO2 + Agmatine in the cytosol_0. L-Arginine carboxy-lyase (EC 4.1.1.19), encoded by kb|g.2244.peg.51.
- H2O + Agmatine → Urea + Putrescine in the cytosol_0. Agmatine amidinohydrolase (EC 3.5.3.11), encoded by kb|g.2244.peg.1110.
- L-Glutamate5-semialdehyde → H2O + H+ + 1-Pyrroline-5-carboxylate in the cytosol_0. L-glutamate 5-semialdehyde dehydratase (spontaneous), encoded by unknown gene.

Genes: kb|g.2244.peg.51, kb|g.2244.peg.1110

Subsystem: Arginine and proline metabolism